Path2Models BMID000000142654: Nitrogen metabolism
Organism: Wolbachia endosymbiont of Drosophila simulans wNo
5 reactions and 3 genes.
The model assigns no subsystems; reactions are grouped by the KEGG pathway of their KEGG reaction, so a group may be only a fragment of its pathway. Arrows are two-way because the pipeline did not curate directions.

1. L-Glutamate:ammonia ligase (ADP-forming) (MNXR32767_i), EC 6.3.1.2
   H(+) + L-glutamine zwitterion + ADP + phosphate <=> NH4(+) + ATP + L-glutamate  (intracellular)
   Genes: wNo_11390
   KEGG R00253

2. L-glutamate:NAD+ oxidoreductase (deaminating) (MNXR32818_i), EC 1.4.1.2, 1.4.1.3, 1.4.1.4
   H2O + NAD(+) + L-glutamate <=> H(+) + NADH(2-) + NH4(+) + 2-oxoglutarate  (intracellular)
   Genes: wNo_00880 or wNo_04980
   KEGG R00243

3. L-glutamate:NAD+ oxidoreductase (transaminating) (MNXR31608_i), EC 1.4.1.14
   H(+) + NADH(2-) + 2-oxoglutarate + L-glutamine zwitterion <=> NAD(+) + 2 L-glutamate  (intracellular)
   Genes: wNo_00880 or wNo_04980
   KEGG R00093

4. L-Glutamate:NADP+ oxidoreductase (transaminating) (MNXR31609_i), EC 1.4.1.13
   H(+) + 2-oxoglutarate + L-glutamine zwitterion + NADPH <=> NADP(+) + 2 L-glutamate  (intracellular)
   Genes: wNo_00880 or wNo_04980
   KEGG R00114

5. L-Glutamate:NADP+ oxidoreductase (deaminating) (MNXR33333_i), EC 1.4.1.13, 1.4.1.2, 1.4.1.3, 1.4.1.4
   H2O + NADP(+) + L-glutamate <=> H(+) + NH4(+) + 2-oxoglutarate + NADPH  (intracellular)
   Genes: wNo_00880 or wNo_04980
   KEGG R00248